One subsystem of 2016_01_18_meoh_models (marichards/methanococcus), a genome-scale metabolic model of an organism or community that the file does not name: 12 reactions and 12 genes.

- H2O + IMP <=> FAICAR in the cytosol. IMP 1,2-hydrolase (decyclizing) (EC 3.5.4.10), encoded by mmp1373 or mmp1310.
- AICAR + 5-Formyl-H4MPT <=> H4MPT + FAICAR in the cytosol. Formyl-H4MPT AICAR Formyltransferase, no gene assigned.
- Adenylosuccinate <=> Fumarate + AMP in the cytosol. N6-(1,2-Dicarboxyethyl)AMP AMP-lyase (EC 4.3.2.2), encoded by mmp0971.
- SAICAR <=> Fumarate + AICAR in the cytosol. 1-(5'-Phosphoribosyl)-5-amino-4-(N-succinocarboxamide)-imidazole (EC 4.3.2.2), encoded by mmp0971.
- H2O + L-Glutamine + PRPP => PPi + L-Glutamate + 5-Phosphoribosylamine in the cytosol. 5-Phosphoribosylamine:pyrophosphate phosphoribosyltransferase (EC 2.4.2.14), encoded by mmp1146.
- ATP + Glycine + 5-Phosphoribosylamine => H+ + Phosphate + ADP + GAR in the cytosol. 5-Phospho-D-ribosylamine:glycine ligase (ADP-forming) (EC 6.3.4.13), encoded by mmp0392.
- Formate + ATP + GAR => H+ + Phosphate + ADP + N-Formyl-GAR in the cytosol. glycinamide ribonucleotide transformylase (EC 2.1.2.-), encoded by mmp0123.
- H2O + ATP + L-Glutamine + N-Formyl-GAR => H+ + Phosphate + ADP + 5'-Phosphoribosylformylglycinamidine + L-Glutamate in the cytosol. 5'-Phosphoribosylformylglycinamide:L-glutamine amido-ligase (EC 6.3.5.3), encoded by mmp0178 or mmp0179.
- ATP + 5'-Phosphoribosylformylglycinamidine <=> H+ + Phosphate + ADP + AIR in the cytosol. 2-(Formamido)-N1-(5-phosphoribosyl)acetamidine cyclo-ligase (EC 6.3.3.1), encoded by mmp1254 or mmp0882.
- ATP + AIR + H2CO3 => H+ + Phosphate + 5'-Phosphoribosyl-4-carboxy-5-aminoimidazole + ADP in the cytosol. NCAIR synthetase and NCAIR mutase, encoded by mmp0282.
- 5'-Phosphoribosyl-4-carboxy-5-aminoimidazole + ATP + L-Aspartate <=> 2 H+ + Phosphate + ADP + SAICAR in the cytosol. 1-(5-Phosphoribosyl)-5-amino-4-carboxyimidazole:L-aspartate ligase (EC 6.3.2.6), encoded by mmp0540.
- H+ + 5'-Phosphoribosyl-4-carboxy-5-aminoimidazole => CO2 + AIR in the cytosol. 1-(5-Phospho-D-ribosyl)-5-amino-4-imidazolecarboxylate carboxy-lyase (EC 4.1.1.21), encoded by mmp0282.

Genes: mmp0282, mmp1254, mmp0882, mmp1373, mmp1310, mmp0971, mmp0540, mmp0178, mmp0179, mmp1146, mmp0123, mmp0392

Subsystem: De Novo Purine Biosynthesis